One subsystem of Path2Models BMID000000141239, a genome-scale metabolic model of Clostridium beijerinckii (strain ATCC 51743 / NCIMB 8052): 27 reactions and 30 genes.
The model assigns no subsystems; reactions are grouped by the KEGG pathway of their KEGG reaction, so a group may be only a fragment of its pathway. Arrows are two-way because the pipeline did not curate directions.

- H(+) + CMP + 3-sn-phosphatidyl-L-serine <-> a CDP-diacylglycerol + L-serine in the intracellular. CDP-diacylglycerol:L-serine 3-phosphatidyltransferase (EC 2.7.8.8), encoded by Cbei_0572 or MetaCyc_GHL5_637_MONOMER. KEGG R01800.
- H(+) + diphosphate(3-) + a CDP-diacylglycerol <-> H(+) + a 1,2-diacylglycerol-3-phosphate + CTP(3-) in the intracellular. CTP:phosphatidate cytidyltransferase (EC 2.7.7.41), encoded by Cbei_1193. KEGG R01799.
- a 1,2-diacylglycerol-3-phosphate + CoA <-> 1-acyl-sn-glycerol 3-phosphate + acyl-CoA in the intracellular. acyl-CoA:1-acyl-sn-glycerol-3-phosphate 2-O-acyltransferase (EC 2.3.1.51), encoded by Cbei_0579 or Cbei_1741 or Cbei_5028 or MetaCyc_GHL5_1817_MONOMER or MetaCyc_GHL5_5153_MONOMER. KEGG R02241.
- CoA + 1-acyl-sn-glycerol 3-phosphate <-> acyl-CoA + sn-glycerol 3-phosphate(2-) in the intracellular. acyl-CoA:sn-glycerol-3-phosphate 1-O-acyltransferase (EC 2.3.1.15), encoded by Cbei_1168 or Cbei_3839 or MetaCyc_GHL5_1240_MONOMER. KEGG R00851.
- H2O + sn-glycero-3-phosphoethanolamine zwitterion <-> H(+) + ethanolamine + sn-glycerol 3-phosphate(2-) in the intracellular. sn-Glycero-3-phosphoethanolamine glycerophosphohydrolase (EC 3.1.4.2, 3.1.4.46), encoded by Cbei_4720. KEGG R01470.
- ethanolamine + 3-sn-phosphatidyl-L-serine <-> sn-glycero-3-phosphoethanolamine zwitterion + L-serine in the intracellular. L-1-phosphatidylethanolamine:L-serine phosphatidyltransferase (EC 2.7.8.29), encoded by Cbei_0018. KEGG R07376.
- H2O + 1-acyl-sn-glycero-3-phosphoethanolamine <-> H(+) + sn-glycero-3-phosphoethanolamine zwitterion + fatty acid anion in the intracellular. 1-Acyl-sn-glycero-3-phosphoethanolamine aldehydohydrolase (EC 3.1.1.5), encoded by Cbei_2121. KEGG R03416.
- H2O + 2-acyl-sn-glycero-3-phosphoethanolamine <-> sn-glycero-3-phosphoethanolamine zwitterion + fatty acid anion in the intracellular. L-2-Lysophosphatidylethanolamine aldehydohydrolase (EC 3.1.1.5), encoded by Cbei_2121. KEGG R03417.
- H2O + 2-acylglycerophosphocholine <-> H(+) + L-alpha-glycerophosphocholine + fatty acid anion in the intracellular. R02744 (EC 3.1.1.5), encoded by Cbei_2121 or MetaCyc_GHL5_1377_MONOMER or MetaCyc_GHL5_4756_MONOMER. KEGG R02744, R02747.
- H2O + 1-acylglycerophosphocholine <-> L-alpha-glycerophosphocholine + fatty acid anion in the intracellular. 1-Acyl-sn-glycero-3-phosphocholine acylhydrolase (EC 3.1.1.4, 3.1.1.5), encoded by Cbei_2121. KEGG R02746, R07291.
- H2O + L-alpha-glycerophosphocholine <-> H(+) + sn-glycerol 3-phosphate(2-) + choline in the intracellular. sn-Glycero-3-phosphocholine glycerophosphohydrolase (EC 3.1.4.2, 3.1.4.46), encoded by Cbei_4720. KEGG R01030.
- H(+) + choline phosphate + ADP <-> ATP + choline in the intracellular. ATP:choline phosphotransferase (EC 2.7.1.32), encoded by MetaCyc_GHL5_4797_MONOMER. KEGG R01021.
- H(+) + NADH(2-) + glycerone phosphate <-> sn-glycerol 3-phosphate(2-) + NAD(+) in the intracellular. sn-Glycerol-3-phosphate:NAD+ 2-oxidoreductase (EC 1.1.1.261, 1.1.1.8, 1.1.1.94), encoded by Cbei_1135 or Cbei_2503 or MetaCyc_GHL5_2453_MONOMER or MetaCyc_GHL5_2589_MONOMER. KEGG R00842.
- H(+) + NADPH + glycerone phosphate <-> NADP(+) + sn-glycerol 3-phosphate(2-) in the intracellular. sn-Glycerol-3-phosphate:NADP+ 2-oxidoreductase (EC 1.1.1.261, 1.1.1.94), encoded by Cbei_1135 or Cbei_2503 or MetaCyc_GHL5_1207_MONOMER. KEGG R00844.
- H(+) + sn-glycerol 3-phosphate(2-) + FAD <-> H(+) + FADH2 + glycerone phosphate in the intracellular. sn-Glycerol-3-phosphate:(acceptor) 2-oxidoreductase (EC 1.1.5.3, 1.1.99.5), encoded by Cbei_4508. KEGG R00848.
- H(+) + NADPH + glycerone phosphate <-> sn-glycerol 1-phosphate(2-) + NADP(+) in the intracellular. sn-Glycerol-1-phosphate:NADP 2-oxidoreductase (EC 1.1.1.261), encoded by MetaCyc_GHL5_2453_MONOMER or MetaCyc_GHL5_2589_MONOMER. KEGG R05680.
- H(+) + CMP + 3-(3-sn-phosphatidyl)-sn-glycerol 1-phosphate <-> a CDP-diacylglycerol + sn-glycerol 3-phosphate(2-) in the intracellular. CDP-diacylglycerol:sn-glycerol-3-phosphate 3-phosphatidyltransferase (EC 2.7.8.5), encoded by Cbei_1215 or Cbei_3473 or MetaCyc_GHL5_1287_MONOMER. KEGG R01801.
- H(+) + CMP + a cardiolipin <-> a CDP-diacylglycerol + sn-glycerol 3-phosphate(2-) in the intracellular. CDP-diacylglycerol:phosphatidylglycerol 3-phosphatidyltransferase (EC 2.7.8.-, 2.7.8.5), encoded by Cbei_4589. KEGG R02030.
- alditol + a cardiolipin <-> 2 sn-glycerol 3-phosphate(2-) in the intracellular. R07390 (EC 2.7.8.-), encoded by Cbei_4589. KEGG R07390.
- H2O + 3-(3-sn-phosphatidyl)-sn-glycerol 1-phosphate <-> sn-glycerol 3-phosphate(2-) + phosphate in the intracellular. Phosphatidylglycerophosphate phosphohydrolase (EC 3.1.3.27), no gene assigned. KEGG R02029.
- H(+) + 3-sn-phosphatidyl-L-serine <-> CO(2) + sn-glycero-3-phosphoethanolamine zwitterion in the intracellular. Phsophatidyl-L-serine carboxy-lyase (EC 4.1.1.65), encoded by Cbei_0018 or MetaCyc_GHL5_28_MONOMER. KEGG R02055.
- H(+) + phosphoethanolamine + ADP <-> ethanolamine + ATP in the intracellular. ATP:ethanolamine O-phosphotransferase (EC 2.7.1.82), encoded by MetaCyc_GHL5_4797_MONOMER. KEGG R01468.
- H(+) + a 1,2-diacylglycerol-3-phosphate + ADP <-> ATP + 1,2-diacyl-sn-glycerol in the intracellular. ATP:1,2-diacylglycerol 3-phosphotransferase (EC 2.7.1.107), encoded by Cbei_0844 or MetaCyc_GHL5_915_MONOMER. KEGG R02240.
- 1,2-diacyl-sn-glycerol + phosphate <-> a 1,2-diacylglycerol-3-phosphate + H2O in the intracellular. 1,2-diacyl-sn-glycerol 3-phosphate phosphohydrolase (EC 3.1.3.4, 3.1.3.81), encoded by Cbei_0844. KEGG R02239.
- H(+) + a 1,2-diacylglycerol-3-phosphate + CDP <-> 1,2-diacyl-sn-glycerol + CTP(3-) in the intracellular. CTP:1,2-diacyl-sn-glycerol 3-phosphotransferase (EC 2.7.1.174), encoded by Cbei_0844. KEGG R09944.
- H(+) + a 1,2-diacyl-sn-glycero-3-phosphocholine + CMP <-> CDP-choline(1-) + 1,2-diacyl-sn-glycerol in the intracellular. CDP-choline:1,2-diacyl-sn-glycerol cholinephosphotransferase (EC 2.7.8.2), no gene assigned. KEGG R01321.
- H(+) + choline phosphate + CTP(3-) <-> H(+) + diphosphate(3-) + CDP-choline(1-) in the intracellular. CTP:choline-phosphate cytidylyltransferase (EC 2.7.7.15), no gene assigned. KEGG R01890.

Genes: Cbei_0572, MetaCyc_GHL5_637_MONOMER, Cbei_0579, Cbei_1741, Cbei_5028, MetaCyc_GHL5_1817_MONOMER, MetaCyc_GHL5_5153_MONOMER, Cbei_1168, Cbei_3839, MetaCyc_GHL5_1240_MONOMER, Cbei_0844, MetaCyc_GHL5_915_MONOMER, Cbei_4720, Cbei_1135, Cbei_2503, MetaCyc_GHL5_2453_MONOMER, MetaCyc_GHL5_2589_MONOMER, MetaCyc_GHL5_1207_MONOMER, Cbei_4508, Cbei_2121, Cbei_1193, MetaCyc_GHL5_1377_MONOMER, MetaCyc_GHL5_4756_MONOMER, Cbei_0018, MetaCyc_GHL5_28_MONOMER, Cbei_1215, Cbei_3473, MetaCyc_GHL5_1287_MONOMER, Cbei_4589, MetaCyc_GHL5_4797_MONOMER

Subsystem: Glycerophospholipid metabolism